NausubeliERTm2 (maureencarey/paradigm): Alanine and Aspartate Metabolism
Organism: an organism or community that the file does not name
4 reactions and 1 gene.
The model file names no subsystems; reactions are grouped by the subsystem or pathway that their identifiers have in BiGG, VMH, KEGG or MetaCyc, so a group may be only a fragment of its pathway.

- 2-Oxoglutarate + L-Alanine => L-Glutamate + Pyruvate in the cytosol. L-alanine transaminase (EC 2.6.1.2), no gene assigned.
- L-Alanine + Oxaloacetate => L-Aspartate + Pyruvate in the cytosol. E L-alanine-alpha-keto acid aminotransferase (EC 2.6.1.12), no gene assigned.
- L-Aspartate + ATP + L-Glutamine + H2O => AMP + L-Asparagine + L-Glutamate + H+ + Diphosphate in the cytosol. Asparagine synthase (glutamine-hydrolysing) (EC 6.3.5.4), encoded by NERG_01101-t26_1-p1.
- L-Aspartate + ATP + Ammonium => AMP + L-Asparagine + H+ + Diphosphate in the cytosol. Asparagine synthetase (EC 6.3.1.1, 6.3.5.4), no gene assigned.